A KEGG organism pathway
Organism: Yersinia pestis Shasta (Prokaryotes > Bacteria > Enterobacteria > Yersinia)
Genes are placed on KEGG's reference pathway by orthology. The organism may not use every step.

## Reaction sequence 1
1. D-Fructose 6-phosphate <=> D-Mannose 6-phosphate. D-Mannose 6-phosphate <=> D-Fructose 6-phosphate (R00772, EC 5.3.1.8). Catalysed by mannose-6-phosphate isomerase: manA (BZ15_1278).
2. D-Mannose 6-phosphate <=> D-Mannose 1-phosphate (R01818, EC 5.4.2.8). Catalysed by phosphomannomutase: BZ15_1051, BZ15_430.
3. D-Mannose 1-phosphate => GDP-mannose. GTP + D-Mannose 1-phosphate <=> Diphosphate + GDP-mannose (R00885, EC 2.7.7.13). Catalysed by mannose-1-phosphate guanylyltransferase: BZ15_428.

## Further reactions
  GDP-mannose => GDP-4-dehydro-6-deoxy-D-mannose. GDP-mannose <=> GDP-4-dehydro-6-deoxy-D-mannose + H2O (R00888, EC 4.2.1.47). Catalysed by GDPmannose 4,6-dehydratase: BZ15_424, BZ15_425.
  D-Fructose => D-Fructose 6-phosphate. ATP + D-Fructose <=> ADP + D-Fructose 6-phosphate (R00760, EC 2.7.1.4). Catalysed by fructokinase: BZ15_320.
  D-Fructose 6-phosphate => D-Fructose 1,6-bisphosphate. ATP + D-Fructose 6-phosphate <=> ADP + D-Fructose 1,6-bisphosphate (R00756, EC 2.7.1.11). Catalysed by 6-phosphofructokinase 1: pfkA (BZ15_3491).
  D-Fructose 1,6-bisphosphate => D-Fructose 6-phosphate. D-Fructose 1,6-bisphosphate + H2O <=> D-Fructose 6-phosphate + Orthophosphate (R00762, EC 3.1.3.11). Catalysed by fructose-1,6-bisphosphatase II: glpX (BZ15_3479); fructose-1,6-bisphosphatase I: BZ15_4214.
  D-Fructose 1,6-bisphosphate <=> D-Glyceraldehyde 3-phosphate. D-Fructose 1,6-bisphosphate <=> Glycerone phosphate + D-Glyceraldehyde 3-phosphate (R01068, EC 4.1.2.13). Catalysed by fructose-bisphosphate aldolase, class II: fbaA (BZ15_2656), BZ15_3744.
  D-Glyceraldehyde 3-phosphate <=> Glycerone phosphate (R01015, EC 5.3.1.1). Catalysed by triosephosphate isomerase (TIM): tpiA (BZ15_3483).
  D-Fructose 1-phosphate <=> Glycerone phosphate + D-Glyceraldehyde (R02568, EC 4.1.2.13). Catalysed by fructose-bisphosphate aldolase, class II: fbaA, BZ15_3744.
  D-Fructose 1-phosphate => D-Fructose 1,6-bisphosphate. ATP + D-Fructose 1-phosphate <=> ADP + D-Fructose 1,6-bisphosphate (R13203, EC 2.7.1.56). Catalysed by 1-phosphofructokinase: pfkB (BZ15_2256).
  D-Fructose => D-Fructose 1-phosphate. Protein N(pi)-phospho-L-histidine + D-Fructose <=> Protein histidine + D-Fructose 1-phosphate (R03232, EC 2.7.1.202). Catalysed by fructose PTS system EIIBC or EIIC component: BZ15_2255.
  D-Mannose => D-Mannose 6-phosphate. Protein N(pi)-phospho-L-histidine + D-Mannose <=> Protein histidine + D-Mannose 6-phosphate (R02630, EC 2.7.1.191). Catalysed by mannose PTS system EIIAB component: manX (BZ15_1791); mannose PTS system EIIC component: BZ15_1792; mannose PTS system EIID component: BZ15_1793.
  L-Rhamnose <=> L-Rhamnulose (R02437, EC 5.3.1.14). Catalysed by L-rhamnose isomerase: rhaA (BZ15_3244).
  L-Rhamnulose => L-Rhamnulose 1-phosphate. ATP + L-Rhamnulose <=> ADP + L-Rhamnulose 1-phosphate (R03014, EC 2.7.1.5). Catalysed by rhamnulokinase: rhaB (BZ15_3243).
  L-Rhamnulose 1-phosphate => (S)-Lactaldehyde + Glycerone phosphate. L-Rhamnulose 1-phosphate <=> Glycerone phosphate + (S)-Lactaldehyde (R02263, EC 4.1.2.19). Catalysed by rhamnulose-1-phosphate aldolase: rhaD (BZ15_3245).
  2,4-Diketo-3-deoxy-L-fuconate => (S)-Lactate. 2,4-Diketo-3-deoxy-L-fuconate + H2O <=> (S)-Lactate + Pyruvate (R10691, EC 3.7.1.26). Catalysed by 2,4-didehydro-3-deoxy-L-rhamnonate hydrolase: BZ15_1986.
  D-Sorbitol <=> D-Fructose. D-Sorbitol + NAD+ <=> D-Fructose + NADH + H+ (R00875, EC 1.1.1.-). Catalysed by galactitol 2-dehydrogenase / sorbitol dehydrogenase: BZ15_2267.
  alpha-D-Glucose <=> D-Fructose (R00878, EC 5.3.1.5). Catalysed by xylose isomerase: xylA (BZ15_3667).
  D-Allose 6-phosphate <=> D-Allulose 6-phosphate (R09030, EC 5.3.1.6). Catalysed by ribose 5-phosphate isomerase B: rpiB (BZ15_170).
  L-Fuconate => 2-Dehydro-3-deoxy-L-fuconate. L-Fuconate <=> 2-Dehydro-3-deoxy-L-fuconate + H2O (R03688, EC 4.2.1.68). Catalysed by L-fuconate dehydratase: BZ15_1985.
  2-Dehydro-3-deoxy-L-fuconate => 2,4-Diketo-3-deoxy-L-fuconate. 2-Dehydro-3-deoxy-L-fuconate + NAD+ <=> 2,4-Diketo-3-deoxy-L-fuconate + NADH + H+ (R10690, EC 1.1.1.434). Catalysed by 2-dehydro-3-deoxy-L-fuconate 4-dehydrogenase: BZ15_1987.
  D-Mannitol 1-phosphate <=> D-Fructose 6-phosphate. D-Mannitol 1-phosphate + NAD+ <=> D-Fructose 6-phosphate + NADH + H+ (R00758, EC 1.1.1.17). Catalysed by mannitol-1-phosphate 5-dehydrogenase: mtlD (BZ15_3634).
  Mannitol <=> D-Fructose. Mannitol + NAD+ <=> D-Fructose + NADH + H+ (R00868, EC 1.1.1.11). Catalysed by D-arabinitol 4-dehydrogenase: BZ15_1203.
  D-Mannitol 1-phosphate <=> Mannitol. D-Mannitol 1-phosphate + H2O <=> Mannitol + Orthophosphate (R02167, EC 3.1.3.22). Catalysed by mannitol-1-/sugar-/sorbitol-6-phosphatase: BZ15_976; mannitol-1-/sugar-/sorbitol-6-/2-deoxyglucose-6-phosphatase: yniC (BZ15_1081).
  Mannitol => D-Mannitol 1-phosphate. Protein N(pi)-phospho-L-histidine + Mannitol <=> Protein histidine + D-Mannitol 1-phosphate (R02704, EC 2.7.1.197). Catalysed by mannitol PTS system EIICBA or EIICB component: mtlA (BZ15_3633).

This pathway is Fructose and mannose metabolism - Yersinia pestis Shasta.
KEGG pathway ypv00051
Class: Metabolism > Carbohydrate metabolism

## Modules complete in this genome
  GDP-Man biosynthesis, Fru-6P => GDP-Man (M01000)
